One subsystem of iSG676_ce (TrinhLab/ctherm-gem), a genome-scale metabolic model of an organism or community that the file does not name: 6 reactions and 8 genes.
The model file names no subsystems; reactions are grouped by the subsystem or pathway that their identifiers have in BiGG, VMH, KEGG or MetaCyc, so a group may be only a fragment of its pathway.

1. Pyruvate formate lyase, EC 2.3.1.54
   CoA + Pyruvate => Acetyl-CoA + Formate  (cytosol)
   Genes: (CLO1313_RS08685 and CLO1313_RS08680) or CLO1313_RS09160

2. Acetaldehyde dehydrogenase (acetylating), EC 1.2.1.10
   Acetyl-CoA + H+ + NADH => Acetaldehyde + CoA + NAD+  (cytosol)
   Genes: CLO1313_RS09095 or CLO1313_RS14795

3. Alcohol dehydrogenase (ethanol), EC 1.1.1.1, 1.1.1.71
   Acetaldehyde + H+ + NADH => Ethanol + NAD+  (cytosol)
   Genes: CLO1313_RS09095

4. Phosphotransacetylase, EC 2.3.1.8
   Acetyl-CoA + Phosphate <=> Acetyl phosphate + CoA  (cytosol)
   Genes: pta

5. Acetate kinase, EC 2.7.2.1, 2.7.2.15
   Acetyl phosphate + ADP => Acetate + ATP  (cytosol)
   Genes: CLO1313_RS06035

6. Acetyl-CoA synthetase, EC 6.2.1.1
   Acetate + ATP + CoA => Acetyl-CoA + AMP + Diphosphate  (cytosol)
   Genes: CLO1313_RS08515 Closed in the default model.

Genes: CLO1313_RS08685, CLO1313_RS08680, CLO1313_RS09160, CLO1313_RS09095, CLO1313_RS14795, pta, CLO1313_RS08515, CLO1313_RS06035

Subsystem: Pyruvate metabolism